2130.41 (emmamglass/PATHGENN), a genome-scale metabolic model of Ureaplasma urealyticum: subsystems with one or two reactions
The model file names no subsystems; reactions are grouped by the subsystem or pathway that their identifiers have in BiGG, VMH, KEGG or MetaCyc, so a group may be only a fragment of its pathway.
The model names genes by KEGG entries, such as uue:UUR10_0072. These are probably homologs, not this organism's own genes.

- Phosphate + Propionyl-CoA <-> CoA + Propionyl phosphate in the cytosol. PTAALT-RXN (EC 2.3.1.-, 2.3.1.222, 2.3.1.8), encoded by uue:UUR10_0072.
- Propionate + ATP <-> ADP + Propionyl phosphate in the cytosol. ATP:propanoate phosphotransferase (EC 2.7.2.1, 2.7.2.15), encoded by uue:UUR10_0541.
Subsystem: Propanoate metabolism

- Phosphoenolpyruvate + Glycerone -> Pyruvate + Glycerone-phosphate in the cytosol. Phosphoenolpyruvate:glycerone phosphotransferase (EC 2.7.1.121), encoded by alo:CRK59001.
Subsystem: glycerol degradation V

- 2 GSH + 15(S)-HPETE -> Oxidized glutathione + 15(S)-HETE + H2O in the cytosol. Glutathione: 15-HPETE oxidoreductase (EC 1.11.1.9), encoded by uue:UUR10_0288.
- 5(S)-HPETE + 2 GSH -> 5-HETE + H2O + Oxidized glutathione in the cytosol. Glutathione: 5-HPETE oxidoreductase (EC 1.11.1.9), encoded by uue:UUR10_0288.
Subsystem: Arachidonic acid metabolism

- 3-phosphoadenylylsulfate + H2O -> APS + Phosphate in the cytosol. 3'-Phospho-5'-Adenylyl Sulfate 3'-Phosphohydrolase (EC 3.1.3.7), encoded by uue:UUR10_0462.
Subsystem: Sulfur metabolism

- Creatine + H2O -> Urea + Sarcosine in the cytosol. Creatine amidinohydrolase (EC 3.5.3.3), encoded by apm:HIMB5_00002710 or mamo:A6B35_32655.
- 4-Phospho-L-aspartate + NADPH + H+ <-> L-Aspartate4-semialdehyde + NADP + Phosphate in the cytosol. Aspartate-Semialdehyde Dehydrogenase (EC 1.2.1.11), encoded by kci:CKCE_0405.
Subsystem: Glycine, serine and threonine metabolism

- L-Glutamine + Glu-tRNA(Gln) + H2O + ATP <-> L-Glutamate + Gln-tRNA(Gln) + ADP + Phosphate + H+ in the cytosol. Glu-Trna(Gln):L-Glutamine Amido-Ligase(Adp-Forming) (EC 6.3.5.7), encoded by uue:UUR10_0635 or mho:MHO_0430 or uue:UUR10_0636.
- Asn-tRNA(Asn) + ADP + Phosphate + L-Glutamate + 2 H+ <-> Asp-tRNA(Asn) + H2O + ATP + L-Glutamine in the cytosol. Asp-tRNA(Asn):L-glutamine amido-ligase (ADP-forming) (EC 6.3.5.6), encoded by uue:UUR10_0635 or mho:MHO_0430 or uue:UUR10_0636.
Subsystem: Aminoacyl-tRNA biosynthesis

- L-Aspartate + ATP + NH3 -> L-Asparagine + PPi + AMP + 2 H+ in the cytosol. L-Aspartate:ammonia ligase (AMP-forming) (EC 6.3.1.1, 6.3.5.4), encoded by uue:UUR10_0372.
- H2O + L-Glutamine -> NH3 + L-Glutamate in the cytosol. GLUN (EC 3.5.1.2, 3.5.1.38, 6.3.5.4), encoded by haxi:HAALTHF_04080n.
Subsystem: Alanine, aspartate and glutamate metabolism

- 2-Phosphoglycolate + H2O -> Glycolate + Phosphate in the cytosol. Phosphoglycolate Phosphatase, Glyoxysomal (EC 3.1.3.18), encoded by uue:UUR10_0128.
Subsystem: Glyoxylate and dicarboxylate metabolism

- apo-ACP + CoA <-> ACP + Adenosine 3-5-bisphosphate in the cytosol. CoA:apo-[acyl-carrier-protein] pantetheinephosphotransferase (EC 2.7.8.-, 2.7.8.7), encoded by uue:UUR10_0436.
Subsystem: Pantothenate and CoA biosynthesis

- TPP + H2O <-> Phosphate + H+ + Thiamine phosphate in the cytosol. Thiamin Diphosphate Phosphohydrolase (EC 3.6.1.15), encoded by psuu:Psuf_007680 or pvc:G3341_18055 or uue:UUR10_0211.
- Thiamine phosphate + H2O -> Thiamin + Phosphate + H+ in the cytosol. Rxnqt-4191.D (EC 3.1.3.-, 3.1.3.100, 3.1.3.2), encoded by psuu:Psuf_007680 or pvc:G3341_18055 or uue:UUR10_0211.
Subsystem: Thiamine metabolism

- Ala-Ala + UDP-N-acetylmuramoyl-L-alanyl-D-gamma-glutamyl-meso-2-6-diaminopimelate + ATP <-> UDP-N-acetylmuramoyl-L-alanyl-D-glutamyl-6-carboxy-L-lysyl-D-alanyl- D-alanine + ADP + Phosphate + H+ in the cytosol. UDP-N-acetylmuramoyl-L-alanyl-D-glutamyl-meso-2,6-diaminopimeloyl-D-alanyl-D-alanine synthetase (EC 6.3.2.10, 6.3.2.15), encoded by slac:SKTS_14590.
Subsystem: Lysine biosynthesis

- UDP-N-acetylmuramoyl-L-alanyl-D-glutamyl-L-lysine + ATP + Ala-Ala <-> UDP-N-acetylmuramoyl-L-alanyl-D-glutamyl-L-lysyl-D-alanyl-D-alanine + ADP + Phosphate + H+ in the cytosol. Udp-N-Acetylmuramoyl-L-Alanyl-D-Glutamyl-L-Lysine:Alanyl-D-Alanine Ligase (Adp-Forming) (EC 6.3.2.10), encoded by slac:SKTS_14590.
Subsystem: Peptidoglycan biosynthesis

- L-3-Cyanoalanine + L-Glutamate <-> gamma-Glutamyl-beta-cyanoalanine + H2O in the cytosol. (5-Glutamyl)-peptide:amino-acid 5-glutamyltransferase (EC 2.3.2.2), encoded by hpaz:K756_11830.
Subsystem: Cyanoamino acid metabolism

- (3S)-3-Hydroxyadipyl-CoA <-> 5-Carboxy-2-pentenoyl-CoA + H2O in the cytosol. 2,3-Dehydroadipyl-Coa Hydratase (EC 4.2.1.17), encoded by dex:HWD60_13890.
- Phenylpyruvate + L-Glutamate <-> L-Phenylalanine + 2-Oxoglutarate in the cytosol. Phenylalanine Transaminase (EC 2.6.1.1, 2.6.1.5, 2.6.1.57), encoded by mdv:C5Q96_00430.
Subsystem: Phenylalanine metabolism

- Crotonyl-CoA + H2O <-> (S)-3-Hydroxybutyryl-CoA in the cytosol. Probable Enoyl-Coa Hydratase/Isomerase (EC 4.2.1.-, 4.2.1.17, 4.2.1.55), encoded by dex:HWD60_13890.
Subsystem: Fatty Acid Degradation

- 3-Hydroxypropanoyl-CoA <-> Acrylyl-CoA + H2O in the cytosol. 3-Hydroxypropionyl-CoA hydro-lyase (EC 4.2.1.116, 4.2.1.17), encoded by dex:HWD60_13890.
Subsystem: beta-Alanine metabolism

- 3-Hydroxybutanoyl-CoA <-> H2O + Crotonyl-CoA in the cytosol. Atech2 (EC 4.2.1.119, 4.2.1.17, 4.2.1.55), encoded by dex:HWD60_13890.
Subsystem: unsaturated, even numbered fatty acid beta-oxidation

- 4-(Phosphonooxy)-threonine + NAD <-> 2-Amino-3-oxo-4-phosphonooxybutyrate + NADH + H+ in the cytosol. NAD-dependent threonine 4-phosphate dehydrogenase (EC 1.1.1.262), encoded by rhj:HZY79_12550.
- H+ + 2-Amino-3-oxo-4-phosphonooxybutyrate -> 3-Amino-2-oxopropyl phosphate + CO2 in the cytosol. rxn05116, encoded by rhj:HZY79_12550.
Subsystem: Vitamin B6 metabolism

- (R)-S-Lactoylglutathione + H2O <-> D-Lactate + GSH + H+ in the cytosol. Glyoxalase Ii (EC 3.1.2.6), encoded by seri:SERIO_v1c11940.
- NTP + Pyruvate <-> NDP + Phosphoenolpyruvate + H+ in the cytosol. NTP:pyruvate O2-phosphotransferase (EC 2.7.1.40), encoded by uue:UUR10_0177.
Subsystem: Pyruvate metabolism

- Molybdate + 5'-O-{[({[(5aR,8R,9aR)-2-amino-4-oxo-6-sulfanyl-7-sulfido-3,5,5a,8,9a,10-hexahydro-4H-pyrano[3,2-g]pteridin-8-yl]methoxy}phosphinato)oxy]phosphinato}adenosine + H+ <-> Mo-molybdopterin + H2O + AMP in the cytosol. Adenylyl-Molybdopterin:Molybdate Molybdate Transferase (Amp-Forming) (EC 2.10.1.1), encoded by iva:Isova_2221 or aai:AARI_04680.
Subsystem: molybdenum cofactor biosynthesis

- D-fructose-6-phosphate + Glyceraldehyde3-phosphate <-> D-Xylulose5-phosphate + D-Erythrose4-phosphate in the cytosol. Transketolase, Putative (EC 2.2.1.1), encoded by uue:UUR10_0690.
- D-Erythrose4-phosphate + Glycerone-phosphate <-> Sedoheptulose 1,7-bisphosphate in the cytosol. Sedoheptulose 1,7-Bisphosphate D-Glyceraldehyde-3-Phosphate-Lyase (EC 4.1.2.-, 4.1.2.13), encoded by uue:UUR10_0701.
Subsystem: Carbon fixation in photosynthetic organisms

- Glyceraldehyde3-phosphate + Glycerone-phosphate <-> D-fructose-1,6-bisphosphate in the cytosol. Fructose-Bisphosphate Aldolase, Putative (EC 4.1.2.13), encoded by uue:UUR10_0701.
- D-fructose-6-phosphate + ATP <-> ADP + H+ + D-fructose-1,6-bisphosphate in the cytosol. Phosphofructokinase (EC 2.7.1.11), encoded by uue:UUR10_0176.
Subsystem: Methane metabolism

- Vanillin + H2O + NAD <-> Vanillate + NADH + 2 H+ in the cytosol. vanillin:NAD oxidoreductase (EC 1.2.1.67), encoded by pstg:E8M01_18255.
Subsystem: Aminobenzoate degradation

- Aminofructose 6-phosphate + ribose-5-phosphate <-> Iminoerythrose 4-phosphate + Sedoheptulose7-phosphate in the cytosol. 1-deoxy-1-imino-D-erythrose 4-phosphate synthase (EC 2.2.1.1), encoded by uue:UUR10_0690.
Subsystem: Biosynthesis of ansamycins

- 4--cytidine5-diphospho-2-C-methyl-D-erythritol + ATP <-> 2-phospho-4--cytidine5-diphospho-2-C-methyl-D-erythritol + ADP + H+ in the cytosol. Cdp-Me Kinase (EC 2.7.1.148), encoded by uue:UUR10_0705.
Subsystem: Terpenoid backbone biosynthesis

- 2-Oxoglutarate + L-Tyrosine <-> p-hydroxyphenylpyruvate + L-Glutamate in the cytosol. Tyrosine Transaminase (EC 2.6.1.1, 2.6.1.5, 2.6.1.57), encoded by mdv:C5Q96_00430.
Subsystem: Ubiquinone and other terpenoid-quinone biosynthesis

- Oxaloacetate + Pretyrosine <-> Prephenate + L-Aspartate in the cytosol. L-arogenate:2-oxoglutarate aminotransferase (EC 2.6.1.57, 2.6.1.78), encoded by mdv:C5Q96_00430.
- Anthranilate + PRPP -> N-5-phosphoribosyl-anthranilate + PPi + H+ in the cytosol. ANPRT (EC 2.4.2.18), encoded by daa:AKL17_1428.
Subsystem: Phenylalanine, tyrosine and tryptophan biosynthesis

- Carbamate + ATP <-> ADP + Carbamoylphosphate in the cytosol. ATP:carbamate phosphotransferase (EC 2.7.2.2), encoded by haxi:HAALTHF_04080n.
Subsystem: Nitrogen metabolism

- 2 Fe2+ [extracellular] -> 2 Fe2+ [cytosol]. RXN-9458.ce, no gene assigned.
Subsystem: iron reduction and absorption

- L-Alanine [extracellular] -> L-Alanine [cytosol]. L-alanine transport via diffusion (extracellular to periplasm), no gene assigned.
Subsystem: C4 photosynthetic carbon assimilation cycle, NAD-ME type